One subsystem of AGORA2 Erysipelotrichaceae nov ERR171269, a genome-scale metabolic model of Erysipelotrichaceae nov ERR171269, version 2.01: 30 reactions and 75 genes.

reaction | equation | compartment | EC | gene rule | PMID
6-phospho-beta-glucosidase | Water + Salicin 6-phosphate → 2-(Hydroxymethyl)phenol + D-Glucose 6-phosphate | cytosol | 3.2.1.86 | ERR171269.contigs.RAST.CDS.1540 or ERR171269.contigs.RAST.CDS.1514 or ERR171269.contigs.RAST.CDS.3132 or ERR171269.contigs.RAST.CDS.2224 or ERR171269.contigs.RAST.CDS.4434 or ERR171269.contigs.RAST.CDS.3268 or ERR171269.contigs.RAST.CDS.1509 or ERR171269.contigs.RAST.CDS.3775 or ERR171269.contigs.RAST.CDS.2032 or ERR171269.contigs.RAST.CDS.2007 or ERR171269.contigs.RAST.CDS.3057 or ERR171269.contigs.RAST.CDS.2025 or ERR171269.contigs.RAST.CDS.5041 or ERR171269.contigs.RAST.CDS.1681 or ERR171269.contigs.RAST.CDS.2008 or ERR171269.contigs.RAST.CDS.3056 or ERR171269.contigs.RAST.CDS.4785 or ERR171269.contigs.RAST.CDS.1516 or ERR171269.contigs.RAST.CDS.213 or ERR171269.contigs.RAST.CDS.2197 or ERR171269.contigs.RAST.CDS.99 or ERR171269.contigs.RAST.CDS.1683 or ERR171269.contigs.RAST.CDS.1505 or ERR171269.contigs.RAST.CDS.3732 or ERR171269.contigs.RAST.CDS.3564 or ERR171269.contigs.RAST.CDS.3562 or ERR171269.contigs.RAST.CDS.2766 or ERR171269.contigs.RAST.CDS.2432 or ERR171269.contigs.RAST.CDS.2223 | -
alpha-D-Glucose 6-phosphate ketol-isomerase | D-Glucose 6-phosphate ⇌ beta-D-glucose 6-phosphate | cytosol | 5.3.1.9 | ERR171269.contigs.RAST.CDS.2151 or ERR171269.contigs.RAST.CDS.1951 or ERR171269.contigs.RAST.CDS.4444 | -
beta-D-Glucose 6-phosphate ketol-isomerase | beta-D-glucose 6-phosphate ⇌ D-Fructose 6-phosphate | cytosol | 5.3.1.9 | ERR171269.contigs.RAST.CDS.4444 or ERR171269.contigs.RAST.CDS.1951 or ERR171269.contigs.RAST.CDS.2151 | -
Phosphofructokinase | ATP + D-Fructose 6-phosphate → ADP + D-Fructose 1,6-bisphosphate + proton | cytosol | 2.7.1.11 | ERR171269.contigs.RAST.CDS.1061 or ERR171269.contigs.RAST.CDS.5112 | -
Fructose-Bisphosphate Aldolase | D-Fructose 1,6-bisphosphate ⇌ Dihydroxyacetone phosphate + Glyceraldehyde 3-phosphate | cytosol | 4.1.2.13 | (ERR171269.contigs.RAST.CDS.3777 or ERR171269.contigs.RAST.CDS.338 or ERR171269.contigs.RAST.CDS.3850 or ERR171269.contigs.RAST.CDS.337 or ERR171269.contigs.RAST.CDS.843 or ERR171269.contigs.RAST.CDS.4616 or ERR171269.contigs.RAST.CDS.3751 or ERR171269.contigs.RAST.CDS.3197 or ERR171269.contigs.RAST.CDS.3247 or ERR171269.contigs.RAST.CDS.2716 or ERR171269.contigs.RAST.CDS.2407 or ERR171269.contigs.RAST.CDS.2105 or ERR171269.contigs.RAST.CDS.319) or ERR171269.contigs.RAST.CDS.2530 | -
Triose-Phosphate Isomerase | Dihydroxyacetone phosphate ⇌ Glyceraldehyde 3-phosphate | cytosol | 5.3.1.1 | ERR171269.contigs.RAST.CDS.888 | -
Glyceraldehyde-3-Phosphate Dehydrogenase | Glyceraldehyde 3-phosphate + Nicotinamide adenine dinucleotide + hydrogenphosphate ⇌ 3-Phospho-D-glyceroyl phosphate + proton + Nicotinamide adenine dinucleotide - reduced | cytosol | 1.2.1.12, 1.2.1.59 | ERR171269.contigs.RAST.CDS.3470 | -
Phosphoglycerate Kinase | 3-Phospho-D-glycerate + ATP ⇌ 3-Phospho-D-glyceroyl phosphate + ADP | cytosol | 2.7.2.3 | ERR171269.contigs.RAST.CDS.889 | -
Glucose-6-Phosphate Isomerase | D-Glucose 6-phosphate ⇌ D-Fructose 6-phosphate | cytosol | 5.3.1.9 | ERR171269.contigs.RAST.CDS.4444 or ERR171269.contigs.RAST.CDS.1951 or ERR171269.contigs.RAST.CDS.2151 | -
phosphoglucomutase | beta D-Glucose 1-phosphate ⇌ beta-D-glucose 6-phosphate | cytosol | 5.4.2.2 | ERR171269.contigs.RAST.CDS.729 | -
Phosphoglucomutase | D-Glucose 1-phosphate ⇌ D-Glucose 6-phosphate | cytosol | 5.4.2.2, 5.4.2.5, 5.4.2.8 | - | -
Salicin 6 phosphate glucohydrolase | Water + Salicin 6-phosphate → 2-(Hydroxymethyl)phenol + beta-D-glucose 6-phosphate | cytosol | 3.2.1.86 | ERR171269.contigs.RAST.CDS.2197 or ERR171269.contigs.RAST.CDS.213 or ERR171269.contigs.RAST.CDS.1516 or ERR171269.contigs.RAST.CDS.4785 or ERR171269.contigs.RAST.CDS.3056 or ERR171269.contigs.RAST.CDS.2008 or ERR171269.contigs.RAST.CDS.1681 or ERR171269.contigs.RAST.CDS.3564 or ERR171269.contigs.RAST.CDS.2766 or ERR171269.contigs.RAST.CDS.3562 or ERR171269.contigs.RAST.CDS.2223 or ERR171269.contigs.RAST.CDS.2432 or ERR171269.contigs.RAST.CDS.3732 or ERR171269.contigs.RAST.CDS.1505 or ERR171269.contigs.RAST.CDS.1683 or ERR171269.contigs.RAST.CDS.99 or ERR171269.contigs.RAST.CDS.4434 or ERR171269.contigs.RAST.CDS.2224 or ERR171269.contigs.RAST.CDS.3132 or ERR171269.contigs.RAST.CDS.1514 or ERR171269.contigs.RAST.CDS.1540 or ERR171269.contigs.RAST.CDS.5041 or ERR171269.contigs.RAST.CDS.2025 or ERR171269.contigs.RAST.CDS.3057 or ERR171269.contigs.RAST.CDS.2007 or ERR171269.contigs.RAST.CDS.2032 or ERR171269.contigs.RAST.CDS.3775 or ERR171269.contigs.RAST.CDS.1509 or ERR171269.contigs.RAST.CDS.3268 | -
Arbutin 6-phosphate glucohydrolase | Arbutin 6-phosphate + Water → D-Glucose 6-phosphate + Hydroquinone | cytosol | 3.2.1.86 | ERR171269.contigs.RAST.CDS.3732 or ERR171269.contigs.RAST.CDS.2766 or ERR171269.contigs.RAST.CDS.3564 or ERR171269.contigs.RAST.CDS.3562 or ERR171269.contigs.RAST.CDS.2223 or ERR171269.contigs.RAST.CDS.2432 or ERR171269.contigs.RAST.CDS.99 or ERR171269.contigs.RAST.CDS.1683 or ERR171269.contigs.RAST.CDS.1505 or ERR171269.contigs.RAST.CDS.1516 or ERR171269.contigs.RAST.CDS.213 or ERR171269.contigs.RAST.CDS.2197 or ERR171269.contigs.RAST.CDS.1681 or ERR171269.contigs.RAST.CDS.2008 or ERR171269.contigs.RAST.CDS.3056 or ERR171269.contigs.RAST.CDS.4785 or ERR171269.contigs.RAST.CDS.2007 or ERR171269.contigs.RAST.CDS.3057 or ERR171269.contigs.RAST.CDS.2025 or ERR171269.contigs.RAST.CDS.5041 or ERR171269.contigs.RAST.CDS.3268 or ERR171269.contigs.RAST.CDS.3775 or ERR171269.contigs.RAST.CDS.1509 or ERR171269.contigs.RAST.CDS.2032 or ERR171269.contigs.RAST.CDS.3132 or ERR171269.contigs.RAST.CDS.2224 or ERR171269.contigs.RAST.CDS.4434 or ERR171269.contigs.RAST.CDS.1540 or ERR171269.contigs.RAST.CDS.1514 | -
Arbutin 6-phosphate glucohydrolase | Arbutin 6-phosphate + Water → beta-D-glucose 6-phosphate + Hydroquinone | cytosol | 3.2.1.86 | ERR171269.contigs.RAST.CDS.4434 or ERR171269.contigs.RAST.CDS.3132 or ERR171269.contigs.RAST.CDS.2224 or ERR171269.contigs.RAST.CDS.1514 or ERR171269.contigs.RAST.CDS.1540 or ERR171269.contigs.RAST.CDS.2007 or ERR171269.contigs.RAST.CDS.3057 or ERR171269.contigs.RAST.CDS.5041 or ERR171269.contigs.RAST.CDS.2025 or ERR171269.contigs.RAST.CDS.3775 or ERR171269.contigs.RAST.CDS.1509 or ERR171269.contigs.RAST.CDS.2032 or ERR171269.contigs.RAST.CDS.3268 or ERR171269.contigs.RAST.CDS.2197 or ERR171269.contigs.RAST.CDS.1516 or ERR171269.contigs.RAST.CDS.213 or ERR171269.contigs.RAST.CDS.4785 or ERR171269.contigs.RAST.CDS.2008 or ERR171269.contigs.RAST.CDS.1681 or ERR171269.contigs.RAST.CDS.3056 or ERR171269.contigs.RAST.CDS.3732 or ERR171269.contigs.RAST.CDS.3564 or ERR171269.contigs.RAST.CDS.2432 or ERR171269.contigs.RAST.CDS.3562 or ERR171269.contigs.RAST.CDS.2766 or ERR171269.contigs.RAST.CDS.2223 or ERR171269.contigs.RAST.CDS.1505 or ERR171269.contigs.RAST.CDS.99 or ERR171269.contigs.RAST.CDS.1683 | -
alcohol dehydrogenase (ethanol) | Ethanol + Nicotinamide adenine dinucleotide ⇌ Acetaldehyde + proton + Nicotinamide adenine dinucleotide - reduced | cytosol | 1.1.1.1, 1.1.1.71 | ERR171269.contigs.RAST.CDS.1116 or ERR171269.contigs.RAST.CDS.2099 or ERR171269.contigs.RAST.CDS.3013 or ERR171269.contigs.RAST.CDS.2913 or ERR171269.contigs.RAST.CDS.3776 | -
Aldehyde Dehydrogenase (Acetaldehyde, NAD) | Acetaldehyde + Water + Nicotinamide adenine dinucleotide → Acetate + 2 proton + Nicotinamide adenine dinucleotide - reduced | cytosol | 1.2.1.3, 1.2.1.5 | ERR171269.contigs.RAST.CDS.1559 | -
6-phospho-beta-glucosidase | 6-Phospho-beta-D-glucosyl-(1,4)-D-glucose + Water → D-Glucose 6-phosphate + D-glucose | cytosol | 3.2.1.86 | ERR171269.contigs.RAST.CDS.3562 or ERR171269.contigs.RAST.CDS.3564 or ERR171269.contigs.RAST.CDS.2223 or ERR171269.contigs.RAST.CDS.2766 or ERR171269.contigs.RAST.CDS.2432 or ERR171269.contigs.RAST.CDS.3732 or ERR171269.contigs.RAST.CDS.1683 or ERR171269.contigs.RAST.CDS.99 or ERR171269.contigs.RAST.CDS.1505 or ERR171269.contigs.RAST.CDS.213 or ERR171269.contigs.RAST.CDS.1516 or ERR171269.contigs.RAST.CDS.2197 or ERR171269.contigs.RAST.CDS.3056 or ERR171269.contigs.RAST.CDS.1681 or ERR171269.contigs.RAST.CDS.2008 or ERR171269.contigs.RAST.CDS.4785 or ERR171269.contigs.RAST.CDS.2025 or ERR171269.contigs.RAST.CDS.5041 or ERR171269.contigs.RAST.CDS.2007 or ERR171269.contigs.RAST.CDS.3057 or ERR171269.contigs.RAST.CDS.3268 or ERR171269.contigs.RAST.CDS.2032 or ERR171269.contigs.RAST.CDS.1509 or ERR171269.contigs.RAST.CDS.3775 or ERR171269.contigs.RAST.CDS.2224 or ERR171269.contigs.RAST.CDS.3132 or ERR171269.contigs.RAST.CDS.4434 or ERR171269.contigs.RAST.CDS.1540 or ERR171269.contigs.RAST.CDS.1514 | -
aldose 1-epimerase (glucose), reversible | beta D-glucose ⇌ D-glucose | cytosol | 5.1.3.3 | ERR171269.contigs.RAST.CDS.2786 | -
Hexokinase (D-Glucose:ATP) | ATP + D-glucose → ADP + D-Glucose 6-phosphate + proton | cytosol | 2.7.1.1, 2.7.1.2 | ERR171269.contigs.RAST.CDS.5099 or ERR171269.contigs.RAST.CDS.332 | -
Enolase | D-Glycerate 2-phosphate ⇌ Water + Phosphoenolpyruvate | cytosol | 4.2.1.11 | ERR171269.contigs.RAST.CDS.3483 | -
Pyruvate Kinase | ADP + proton + Phosphoenolpyruvate → ATP + Pyruvate | cytosol | 2.7.1.40 | ERR171269.contigs.RAST.CDS.5111 or ERR171269.contigs.RAST.CDS.4038 | -
L-Lactate Dehydrogenase | L-lactate + Nicotinamide adenine dinucleotide ⇌ proton + Nicotinamide adenine dinucleotide - reduced + Pyruvate | cytosol | 1.1.1.27 | ERR171269.contigs.RAST.CDS.2129 or ERR171269.contigs.RAST.CDS.2128 or ERR171269.contigs.RAST.CDS.1832 | -
Pyruvate,phosphate dikinase. | ATP + hydrogenphosphate + Pyruvate → AMP + proton + Phosphoenolpyruvate + Diphosphate | cytosol | 2.7.9.1 | ERR171269.contigs.RAST.CDS.4447 | -
fructose-1-phosphate kinase | ATP + D-Fructose 1-phosphate → ADP + D-Fructose 1,6-bisphosphate + proton | cytosol | 2.7.1.56 | (ERR171269.contigs.RAST.CDS.1984 or ERR171269.contigs.RAST.CDS.908) and unknown gene | -
glucose-1-phosphate adenylyltransferase | ATP + D-Glucose 1-phosphate + proton → ADP alpha-D-glucoside(2-) + Diphosphate | cytosol | 2.7.7.27 | ERR171269.contigs.RAST.CDS.3822 and ERR171269.contigs.RAST.CDS.3821 | -
ATPD-glucose 6-phosphotransferase | ATP + beta D-glucose → ADP + beta-D-glucose 6-phosphate + proton | cytosol | 2.7.1.1 | ERR171269.contigs.RAST.CDS.5099 or ERR171269.contigs.RAST.CDS.332 | -
pyruvate dehydrogenase (dihydrolipoamide dehydrogenase) | dihydrolipoamide + Nicotinamide adenine dinucleotide → proton + lipoamide + Nicotinamide adenine dinucleotide - reduced | cytosol | 1.8.1.4 | ERR171269.contigs.RAST.CDS.2793 | -
Phosphofructokinase | ATP + D-Tagatose 6-phosphate → ADP + proton + D-Tagatose 1,6-biphosphate | cytosol | 2.7.1.11 | (unknown gene and (ERR171269.contigs.RAST.CDS.908 or ERR171269.contigs.RAST.CDS.1984)) or (ERR171269.contigs.RAST.CDS.1061 or ERR171269.contigs.RAST.CDS.5112) | -
Phosphoglycerate Mutase | D-Glycerate 2-phosphate ⇌ 3-Phospho-D-glycerate | cytosol | 5.4.2.1, 5.4.2.11, 5.4.2.12 | ERR171269.contigs.RAST.CDS.4491 or ERR171269.contigs.RAST.CDS.330 | -
D-Glyceraldehyde:NAD+ Oxidoreductase Ec:1.2.1.3 | D-Glyceraldehyde + Water + Nicotinamide adenine dinucleotide ⇌ D-glycerate + 2 proton + Nicotinamide adenine dinucleotide - reduced | cytosol | 1.2.1.3 | ERR171269.contigs.RAST.CDS.1559 | -

Genes: ERR171269.contigs.RAST.CDS.1540, ERR171269.contigs.RAST.CDS.1514, ERR171269.contigs.RAST.CDS.3132, ERR171269.contigs.RAST.CDS.2224, ERR171269.contigs.RAST.CDS.4434, ERR171269.contigs.RAST.CDS.3268, ERR171269.contigs.RAST.CDS.1509, ERR171269.contigs.RAST.CDS.3775, ERR171269.contigs.RAST.CDS.2032, ERR171269.contigs.RAST.CDS.2007, ERR171269.contigs.RAST.CDS.3057, ERR171269.contigs.RAST.CDS.2025, ERR171269.contigs.RAST.CDS.5041, ERR171269.contigs.RAST.CDS.1681, ERR171269.contigs.RAST.CDS.2008, ERR171269.contigs.RAST.CDS.3056, ERR171269.contigs.RAST.CDS.4785, ERR171269.contigs.RAST.CDS.1516, ERR171269.contigs.RAST.CDS.213, ERR171269.contigs.RAST.CDS.2197, ERR171269.contigs.RAST.CDS.99, ERR171269.contigs.RAST.CDS.1683, ERR171269.contigs.RAST.CDS.1505, ERR171269.contigs.RAST.CDS.3732, ERR171269.contigs.RAST.CDS.3564, ERR171269.contigs.RAST.CDS.3562, ERR171269.contigs.RAST.CDS.2766, ERR171269.contigs.RAST.CDS.2432, ERR171269.contigs.RAST.CDS.2223, ERR171269.contigs.RAST.CDS.1116, ERR171269.contigs.RAST.CDS.2099, ERR171269.contigs.RAST.CDS.3013, ERR171269.contigs.RAST.CDS.2913, ERR171269.contigs.RAST.CDS.3776, ERR171269.contigs.RAST.CDS.1559, ERR171269.contigs.RAST.CDS.3483, ERR171269.contigs.RAST.CDS.3777, ERR171269.contigs.RAST.CDS.338, ERR171269.contigs.RAST.CDS.3850, ERR171269.contigs.RAST.CDS.337, ERR171269.contigs.RAST.CDS.843, ERR171269.contigs.RAST.CDS.4616, ERR171269.contigs.RAST.CDS.3751, ERR171269.contigs.RAST.CDS.3197, ERR171269.contigs.RAST.CDS.3247, ERR171269.contigs.RAST.CDS.2716, ERR171269.contigs.RAST.CDS.2407, ERR171269.contigs.RAST.CDS.2105, ERR171269.contigs.RAST.CDS.319, ERR171269.contigs.RAST.CDS.2530, ERR171269.contigs.RAST.CDS.1984, ERR171269.contigs.RAST.CDS.908, ERR171269.contigs.RAST.CDS.2151, ERR171269.contigs.RAST.CDS.1951, ERR171269.contigs.RAST.CDS.4444, ERR171269.contigs.RAST.CDS.2786, ERR171269.contigs.RAST.CDS.3470, ERR171269.contigs.RAST.CDS.3822, ERR171269.contigs.RAST.CDS.3821, ERR171269.contigs.RAST.CDS.5099, ERR171269.contigs.RAST.CDS.332, ERR171269.contigs.RAST.CDS.2129, ERR171269.contigs.RAST.CDS.2128, ERR171269.contigs.RAST.CDS.1832, ERR171269.contigs.RAST.CDS.2793, ERR171269.contigs.RAST.CDS.1061, ERR171269.contigs.RAST.CDS.5112, ERR171269.contigs.RAST.CDS.889, ERR171269.contigs.RAST.CDS.4491, ERR171269.contigs.RAST.CDS.330, ERR171269.contigs.RAST.CDS.729, ERR171269.contigs.RAST.CDS.4447, ERR171269.contigs.RAST.CDS.5111, ERR171269.contigs.RAST.CDS.4038, ERR171269.contigs.RAST.CDS.888

Subsystem: Glycolysis/gluconeogenesis